Cardiolipin Biosynthesis CL(22:5(4Z,7Z,10Z,13Z,16Z)/14:0/20:5(5Z,8Z,11Z,14Z,17Z)/20:5(5Z,8Z,11Z,14Z,17Z)) (SMP0673431)

Organism: Rattus norvegicus
Category: Metabolite Pathway / Metabolic

Description:
Cardiolipin (CL) is an important component of the inner mitochondrial membrane where it constitutes about 20% of the total lipid composition. It is essential for the optimal function of numerous enzymes that are involved in mitochondrial energy metabolism (Wikipedia). Cardiolipin biosynthesis occurs mainly in the mitochondria, but there also exists an alternative synthesis route for CDP-diacylglycerol that takes place in the endoplasmic reticulum. This second route may supplement this pathway. All membrane-localized enzymes are coloured dark green in the image. First, dihydroxyacetone phosphate (or glycerone phosphate) from glycolysis is used by the cytosolic enzyme glycerol-3-phosphate dehydrogenase [NAD(+)] to synthesize sn-glycerol 3-phosphate. Second, the mitochondrial outer membrane enzyme glycerol-3-phosphate acyltransferase esterifies an acyl-group to the sn-1 position of sn-glycerol 3-phosphate to form 1-acyl-sn-glycerol 3-phosphate (lysophosphatidic acid or LPA). Third, the enzyme 1-acyl-sn-glycerol-3-phosphate acyltransferase converts LPA into phosphatidic acid (PA or 1,2-diacyl-sn-glycerol 3-phosphate) by esterifying an acyl-group to the sn-2 position of the glycerol backbone. PA is then transferred to the inner mitochondrial membrane to continue cardiolipin synthesis. Fourth, magnesium-dependent phosphatidate cytidylyltransferase catalyzes the conversion of PA into CDP-diacylglycerol. Fifth, CDP-diacylglycerol--glycerol-3-phosphate 3-phosphatidyltransferase synthesizes phosphatidylglycerophosphate (PGP). Sixth, phosphatidylglycerophosphatase and protein-tyrosine phosphatase dephosphorylates PGP to form phosphatidylglycerol (PG). Last, cardiolipin synthase catalyzes the synthesis of cardiolipin by transferring a phosphatidyl group from a second CDP-diacylglycerol to PG. It requires a divalent metal cation cofactor.

References:
PMID 15057822, PMID 22673903, PMID 15489334, PMID 15632090